Cholesterol metabolism in Bacillus cereus Rock3 44
Subsystem of AGORA2 Bacillus cereus Rock3 44, a genome-scale metabolic model of Bacillus cereus Rock3 44, version 2.01. It holds 4 reactions and 4 genes.

reaction | equation | compartment | EC | gene rule | PMID
Dimethylallyltranstransferase | Dimethylallyl diphosphate + Isopentenyl diphosphate => Geranyl diphosphate + Diphosphate | cytosol | 2.5.1.1 | BCERE0022_RS16265 and unknown genes | -
Geranyltranstransferase | Geranyl diphosphate + Isopentenyl diphosphate => Farnesyl diphosphate + Diphosphate | cytosol | 2.5.1.10 | unknown genes and BCERE0022_RS16265 | -
Farnesyltranstransferase | Farnesyl diphosphate + Isopentenyl diphosphate => 2-trans,6-trans,10-trans-geranylgeranyl diphosphate(3-) + Diphosphate | cytosol | 2.5.1.29 | BCERE0022_RS06335 or BCERE0022_RS06345 | -
Farnesyltranstransferase (Trans, Trans, Cis-Geranylgeranyl Diphosphate-Generating) | Farnesyl diphosphate + Isopentenyl diphosphate => Diphosphate + trans,trans,cis-Geranylgeranyl diphosphate | cytosol | 2.5.1.- | BCERE0022_RS14745 | -

Genes: BCERE0022_RS16265, BCERE0022_RS06335, BCERE0022_RS06345, BCERE0022_RS14745